One subsystem of Path2Models BMID000000141374, a genome-scale metabolic model of Bacillus weihenstephanensis (strain KBAB4): 96 reactions and 129 genes.
The model assigns no subsystems; reactions are grouped by the KEGG pathway of their KEGG reaction, so a group may be only a fragment of its pathway. Arrows are two-way because the pipeline did not curate directions.

1. ATP:pyruvate 2-O-phosphotransferase, EC 2.7.1.40
   pyruvate + ATP ⇌ H(+) + ADP + phosphoenolpyruvate  (intracellular)
   Genes: BcerKBAB4_3056 or BcerKBAB4_4428 or BcerKBAB4_1439 or BcerKBAB4_2894 or MetaCyc_GHRU_4546_MONOMER or MetaCyc_GHRU_3171_MONOMER

2. GTP:pyruvate 2-O-phosphotransferase, EC 2.7.1.40
   H(+) + pyruvate + GTP ⇌ H(+) + GDP(2-) + phosphoenolpyruvate  (intracellular)
   Genes: BcerKBAB4_3056 or BcerKBAB4_4428 or BcerKBAB4_1439

3. 2'-Deoxyguanosine 5'-diphosphate:oxidized-thioredoxin 2'-oxidoreductase, EC 1.17.4.1
   thioredoxin + GDP(2-) ⇌ thioredoxin disulfide + H2O + dGDP  (intracellular)
   Genes: BcerKBAB4_1268 or BcerKBAB4_1269 or BcerKBAB4_1270

4. ATP:dGMP phosphotransferase, EC 2.7.4.12, 2.7.4.8
   dGDP + ADP ⇌ ATP + dGMP(2-)  (intracellular)
   Genes: BcerKBAB4_3694

5. 2'-Deoxyguanosine 5'-monophosphate phosphohydrolase, EC 3.1.3.2, 3.1.3.31, 3.1.3.5, 3.1.3.6, 3.6.1.11
   H2O + dGMP(2-) ⇌ 2'-deoxyguanosine + phosphate  (intracellular)
   Genes: BcerKBAB4_2900 or BcerKBAB4_3931 or BcerKBAB4_0014

6. Deoxyguanosine:orthophosphate ribosyltransferase, EC 2.4.2.1, 2.4.2.4
   guanine + 2-deoxy-alpha-D-ribose 1-phosphate(2-) ⇌ 2'-deoxyguanosine + phosphate  (intracellular)
   Genes: BcerKBAB4_1386 or BcerKBAB4_3917 or MetaCyc_GHRU_1503_MONOMER or MetaCyc_GHRU_4032_MONOMER

7. ATP:deoxyguanosine 5'-phosphotransferase, EC 2.7.1.113, 2.7.1.74
   H(+) + dGMP(2-) + ADP ⇌ ATP + 2'-deoxyguanosine  (intracellular)
   Genes: BcerKBAB4_0015 or BcerKBAB4_0014 or BcerKBAB4_2900 or BcerKBAB4_3931

8. 2'-Deoxyguanosine 5'-triphosphate diphosphohydrolase, EC 3.5.4.25, 3.6.1.-, 3.6.1.19, 3.6.1.23, 3.6.1.55, 3.6.1.56
   H2O + dGTP(3-) ⇌ H(+) + diphosphate(3-) + dGMP(2-)  (intracellular)
   Genes: BcerKBAB4_4324

9. 5-phosphoribosylamine:diphosphate phospho-alpha-D-ribosyltransferase (glutamate-amidating), EC 2.4.2.14
   H2O + L-glutamine zwitterion + 5-phosphoribosyl diphosphate ⇌ diphosphate(3-) + 5-phosphonato-D-ribosylaminium(1-) + L-glutamate  (intracellular)
   Genes: BcerKBAB4_0276 or MetaCyc_GHRU_349_MONOMER

10. Xanthosine-5'-phosphate:L-glutamine amido-ligase (AMP-forming), EC 6.3.4.1, 6.3.5.2
   H2O + 5'-xanthylate(2-) + ATP + L-glutamine zwitterion ⇌ 2 H(+) + diphosphate(3-) + GMP(3-) + AMP + L-glutamate  (intracellular)
   Genes: BcerKBAB4_0247 or MetaCyc_GHRU_16_MONOMER or MetaCyc_GHRU_305_MONOMER

11. 5'-Phosphoribosylformylglycinamide:L-glutamine amido-ligase (ADP-forming), EC 6.3.5.3
   H2O + ATP + L-glutamine zwitterion + N(2)-formyl-N(1)-(5-phospho-D-ribosyl)glycinamide(2-) ⇌ H(+) + 2-(Formamido)-N1-(5-prime-phosphoribosyl)acetamidine + ADP + L-glutamate + phosphate  (intracellular)
   Genes: BcerKBAB4_0273 or BcerKBAB4_0274 or BcerKBAB4_0275 or MetaCyc_GHRU_346_MONOMER or MetaCyc_GHRU_347_MONOMER or MetaCyc_GHRU_348_MONOMER

12. 2-(Formamido)-N1-(5-phosphoribosyl)acetamidine cyclo-ligase (ADP-forming), EC 6.3.3.1
   H(+) + ATP + 2-(Formamido)-N1-(5-prime-phosphoribosyl)acetamidine ⇌ H(+) + 5-amino-1-(5-phosphonato-D-ribosyl)imidazol-3-ium + ADP + phosphate  (intracellular)
   Genes: BcerKBAB4_0277 or MetaCyc_GHRU_350_MONOMER

13. 5-amino-1-(5-phospho-D-ribosyl)imidazole:carbon-dioxide ligase (ADP-forming), EC 6.3.4.18
   2 H(+) + 5-carboxylatoamino-1-(5-O-phosphonato-D-ribosyl)imidazole(3-) + ADP + phosphate ⇌ ATP + 5-amino-1-(5-phosphonato-D-ribosyl)imidazol-3-ium + bicarbonate  (intracellular)
   Genes: BcerKBAB4_0270 or MetaCyc_GHRU_343_MONOMER

14. 1-(5-phospho-D-ribosyl)-5-amino-4-imidazolecarboxylate carboxy-lyase, EC 4.1.1.21
   2 H(+) + 5-amino-1-(5-phosphonato-D-ribosyl)imidazole-4-carboxylate ⇌ CO(2) + 5-amino-1-(5-phosphonato-D-ribosyl)imidazol-3-ium  (intracellular)
   Genes: MetaCyc_GHRU_342_MONOMER

15. R04732, EC 4.1.1.-
   H(+) + CO(2) + 4-aminoimidazole ⇌ H(+) + 5-Amino-4-imidazole carboxylate  (intracellular)

16. R04857, EC 3.5.3.-
   H(+) + H(+) + H2O + 4-ureido-5-imidazole carboxylate ⇌ CO(2) + NH4(+) + 5-Amino-4-imidazole carboxylate  (intracellular)

17. ATP:carbamate phosphotransferase, EC 2.7.2.2
   2 H(+) + carbamoyl phosphate(2-) + ADP ⇌ CO(2) + NH4(+) + ATP  (intracellular)

18. Adenine aminohydrolase, EC 3.5.4.2
   H(+) + adenine + H2O ⇌ NH4(+) + hypoxanthine  (intracellular)
   Genes: BcerKBAB4_2823 or MetaCyc_GHRU_2938_MONOMER

19. Deoxyinosine:orthophosphate ribosyltransferase, EC 2.4.2.1, 2.4.2.4
   hypoxanthine + 2-deoxy-alpha-D-ribose 1-phosphate(2-) ⇌ phosphate + 2'-deoxyinosine  (intracellular)
   Genes: BcerKBAB4_1386 or BcerKBAB4_3917 or MetaCyc_GHRU_1503_MONOMER or MetaCyc_GHRU_4032_MONOMER

20. Deoxyadenosine aminohydrolase, EC 3.5.4.17, 3.5.4.4
   H(+) + H2O + 2'-deoxyadenosine ⇌ NH4(+) + 2'-deoxyinosine  (intracellular)

21. inosine-5'-phosphate:NADP+ oxidoreductase (aminating), EC 1.6.6.8, 1.7.1.7
   2 H(+) + GMP(3-) + NADPH ⇌ IMP(2-) + NH4(+) + NADP(+)  (intracellular)
   Genes: BcerKBAB4_5249 or MetaCyc_GHRU_5393_MONOMER

22. IMP:L-aspartate ligase (GDP-forming), EC 6.3.4.4
   H(+) + IMP(2-) + L-aspartate(1-) + GTP ⇌ 2 H(+) + GDP(2-) + N(6)-(1,2-dicarboxylatoethyl)-AMP(4-) + phosphate  (intracellular)
   Genes: BcerKBAB4_5260 or MetaCyc_GHRU_5408_MONOMER

23. N6-(1,2-dicarboxyethyl)AMP AMP-lyase (fumarate-forming), EC 4.3.2.2
   AMP + fumarate(2-) ⇌ N(6)-(1,2-dicarboxylatoethyl)-AMP(4-)  (intracellular)
   Genes: BcerKBAB4_0271 or MetaCyc_GHRU_344_MONOMER

24. ATP:GMP phosphotransferase, EC 2.7.4.8
   H(+) + GMP(3-) + ATP ⇌ GDP(2-) + ADP  (intracellular)
   Genes: BcerKBAB4_3694 or MetaCyc_GHRU_3809_MONOMER

25. polyribonucleotide:phosphate guanylyltransferase, EC 2.7.7.8
   A 3'-phosphopolynucleotide + phosphate ⇌ GDP(2-) + A 3'-phosphopolynucleotide  (intracellular)
   Genes: BcerKBAB4_3629

26. polyribonucleotide:phosphate adenylyltransferase, EC 2.7.7.8
   A 3'-phosphopolynucleotide + phosphate ⇌ A 3'-phosphopolynucleotide + ADP  (intracellular)
   Genes: BcerKBAB4_3629

27. ATP:polynucleotide adenylyltransferase, EC 2.7.7.19, 2.7.7.48, 2.7.7.6
   ATP + A 3'-phosphopolynucleotide ⇌ diphosphate(3-) + A 3'-phosphopolynucleotide  (intracellular)
   Genes: BcerKBAB4_0097 or BcerKBAB4_0098 or BcerKBAB4_0132 or BcerKBAB4_3693 or BcerKBAB4_5137

28. GTP:RNA guanylyltransferase (DNA-directed), EC 2.7.7.48, 2.7.7.6
   A 3'-phosphopolynucleotide + GTP ⇌ diphosphate(3-) + A 3'-phosphopolynucleotide  (intracellular)
   Genes: BcerKBAB4_0097 or BcerKBAB4_0098 or BcerKBAB4_0132 or BcerKBAB4_3693 or BcerKBAB4_5137

29. Deoxyadenosine 5'-triphosphate:DNA deoxynucleotidyltransferase (DNA-directed), EC 2.7.7.7
   diphosphate(3-) + DNA ⇌ dATP + DNA  (intracellular)
   Genes: BcerKBAB4_0002 or BcerKBAB4_0018 or BcerKBAB4_0026 or BcerKBAB4_2456 or BcerKBAB4_3297 or BcerKBAB4_3640 or BcerKBAB4_4174 or BcerKBAB4_4417 or BcerKBAB4_4434 or BcerKBAB4_5306

30. 2'-Deoxyadenosine 5'-triphosphate:oxydized-thioredoxin 2'-oxidoreductase, EC 1.17.4.2
   thioredoxin + ATP ⇌ thioredoxin disulfide + H2O + dATP  (intracellular)
   Genes: BcerKBAB4_3290

31. ATP:dADP phosphotransferase, EC 2.7.4.6
   ATP + dADP ⇌ dATP + ADP  (intracellular)
   Genes: BcerKBAB4_1439 or BcerKBAB4_3056 or BcerKBAB4_4428 or MetaCyc_GHRU_1556_MONOMER

32. dATP:pyruvate 2-O-phosphotransferase, EC 2.7.1.40
   pyruvate + dATP ⇌ H(+) + dADP + phosphoenolpyruvate  (intracellular)
   Genes: BcerKBAB4_3056 or BcerKBAB4_4428 or BcerKBAB4_1439

33. 2'-Deoxyadenosine 5'-diphosphate:oxidized-thioredoxin 2'-oxidoreductase, EC 1.17.4.1
   thioredoxin + ADP ⇌ thioredoxin disulfide + H2O + dADP  (intracellular)
   Genes: BcerKBAB4_1268 or BcerKBAB4_1269 or BcerKBAB4_1270 or MetaCyc_GHRU_1385_MONOMER or MetaCyc_GHRU_1386_MONOMER or MetaCyc_GHRU_1387_MONOMER

34. ATP:dAMP phosphotransferase, EC 2.7.4.11, 2.7.4.3
   dADP + ADP ⇌ ATP + dAMP  (intracellular)
   Genes: BcerKBAB4_0126

35. 2'-Deoxyadenosine 5'-monophosphate phosphohydrolase, EC 3.1.3.5
   H2O + dAMP ⇌ 2'-deoxyadenosine + phosphate  (intracellular)
   Genes: BcerKBAB4_2900 or BcerKBAB4_3931 or BcerKBAB4_0014

36. ATP:deoxyadenosine 5'-phosphotransferase, EC 2.7.1.74, 2.7.1.76
   H(+) + dAMP + ADP ⇌ ATP + 2'-deoxyadenosine  (intracellular)
   Genes: BcerKBAB4_0014 or BcerKBAB4_2900 or BcerKBAB4_3931

37. Deoxyadenosine:orthophosphate ribosyltransferase, EC 2.4.2.1, 2.4.2.4
   adenine + 2-deoxy-alpha-D-ribose 1-phosphate(2-) ⇌ 2'-deoxyadenosine + phosphate  (intracellular)
   Genes: BcerKBAB4_1386 or BcerKBAB4_3917 or MetaCyc_GHRU_1503_MONOMER or MetaCyc_GHRU_4032_MONOMER

38. 2'-Deoxyguanosine 5'-triphosphate:oxydized-thioredoxin 2'-oxidoreductase, EC 1.17.4.2
   thioredoxin + GTP ⇌ thioredoxin disulfide + H2O + dGTP(3-)  (intracellular)
   Genes: BcerKBAB4_3290

39. ATP:dGDP phosphotransferase, EC 2.7.4.6
   H(+) + ATP + dGDP ⇌ dGTP(3-) + ADP  (intracellular)
   Genes: BcerKBAB4_1439 or BcerKBAB4_3056 or BcerKBAB4_4428 or MetaCyc_GHRU_1556_MONOMER

40. Deoxyguanosine 5'-triphosphate:DNA deoxynucleotidyltransferase (DNA-directed), EC 2.7.7.7
   diphosphate(3-) + DNA ⇌ dGTP(3-) + DNA  (intracellular)
   Genes: BcerKBAB4_0002 or BcerKBAB4_0018 or BcerKBAB4_0026 or BcerKBAB4_2456 or BcerKBAB4_3297 or BcerKBAB4_3640 or BcerKBAB4_4174 or BcerKBAB4_4417 or BcerKBAB4_4434 or BcerKBAB4_5306

41. dGTP:pyruvate 2-O-phosphotransferase, EC 2.7.1.40
   pyruvate + dGTP(3-) ⇌ H(+) + dGDP + phosphoenolpyruvate  (intracellular)
   Genes: BcerKBAB4_3056 or BcerKBAB4_4428 or BcerKBAB4_1439

42. AMP:diphosphate phospho-D-ribosyltransferase, EC 2.4.2.7, 2.4.2.8
   adenine + 5-phosphoribosyl diphosphate ⇌ diphosphate(3-) + AMP  (intracellular)
   Genes: BcerKBAB4_4255 or MetaCyc_GHRU_4371_MONOMER

43. Xanthosine-5'-phosphate:ammonia ligase (AMP-forming), EC 6.3.4.1, 6.3.5.2
   2 H(+) + diphosphate(3-) + GMP(3-) + AMP ⇌ NH4(+) + 5'-xanthylate(2-) + ATP  (intracellular)
   Genes: BcerKBAB4_0247 or MetaCyc_GHRU_305_MONOMER

44. Adenosine aminohydrolase, EC 3.5.4.4
   H(+) + H2O + adenosine ⇌ NH4(+) + inosine  (intracellular)

45. Inosine 5'-monophosphate phosphohydrolase, EC 3.1.3.1, 3.1.3.31, 3.1.3.5
   inosine + phosphate ⇌ IMP(2-) + H2O  (intracellular)
   Genes: BcerKBAB4_2900 or BcerKBAB4_3931 or MetaCyc_GHRU_4457_MONOMER or MetaCyc_GHRU_4943_MONOMER

46. IMP:NAD+ oxidoreductase, EC 1.1.1.205
   H(+) + NADH(2-) + 5'-xanthylate(2-) ⇌ IMP(2-) + H2O + NAD(+)  (intracellular)
   Genes: BcerKBAB4_0008 or MetaCyc_GHRU_13_MONOMER

47. IMP:diphosphate phospho-D-ribosyltransferase, EC 2.4.2.8
   hypoxanthine + 5-phosphoribosyl diphosphate ⇌ diphosphate(3-) + IMP(2-)  (intracellular)
   Genes: BcerKBAB4_0059 or BcerKBAB4_4651 or MetaCyc_GHRU_1607_MONOMER or MetaCyc_GHRU_4769_MONOMER or MetaCyc_GHRU_73_MONOMER

48. Inosine 5'-triphosphate pyrophosphohydrolase, EC 3.6.1.-, 3.6.1.19, 3.6.1.8
   H2O + ITP(3-) ⇌ H(+) + diphosphate(3-) + IMP(2-)  (intracellular)
   Genes: BcerKBAB4_4324

49. IMP 1,2-hydrolase (decyclizing), EC 2.1.2.3, 3.5.4.10
   IMP(2-) + H2O ⇌ 5-formamido-1-(5-phospho-D-ribosyl)imidazole-4-carboxamide(2-)  (intracellular)
   Genes: BcerKBAB4_0279 or MetaCyc_GHRU_352_MONOMER

50. 10-Formyltetrahydrofolate:5'-phosphoribosyl-5-amino-4-imidazolecarboxamide formyltransferase, EC 2.1.2.3
   10-formyltetrahydrofolate(2-) + 5-amino-1-(5-phospho-D-ribosyl)imidazole-4-carboxamide(2-) ⇌ 5-formamido-1-(5-phospho-D-ribosyl)imidazole-4-carboxamide(2-) + (6S)-5,6,7,8-tetrahydrofolate  (intracellular)
   Genes: BcerKBAB4_0279 or BcerKBAB4_0278 or BcerKBAB4_1952 or MetaCyc_GHRU_352_MONOMER

51. 5-formaminoimidazole-4-carboxamide-1-beta-D-ribofuranosyl 5'-monophosphate synthetase, EC 6.3.4.-
   ATP + 5-amino-1-(5-phospho-D-ribosyl)imidazole-4-carboxamide(2-) + formate ⇌ 5-formamido-1-(5-phospho-D-ribosyl)imidazole-4-carboxamide(2-) + ADP + phosphate  (intracellular)
   Genes: BcerKBAB4_0279

52. 10-Formyltetrahydrofolate:5'-phosphoribosylglycinamide formyltransferase, EC 2.1.2.2
   H(+) + N(2)-formyl-N(1)-(5-phospho-D-ribosyl)glycinamide(2-) + (6S)-5,6,7,8-tetrahydrofolate ⇌ 10-formyltetrahydrofolate(2-) + N(1)-(5-phospho-D-ribosyl)glycinamide(1-)  (intracellular)
   Genes: BcerKBAB4_0278 or BcerKBAB4_0279 or BcerKBAB4_1952 or MetaCyc_GHRU_351_MONOMER

53. 5-Phospho-D-ribosylamine:glycine ligase (ADP-forming), EC 6.3.4.13
   H(+) + N(1)-(5-phospho-D-ribosyl)glycinamide(1-) + ADP + phosphate ⇌ glycine + ATP + 5-phosphonato-D-ribosylaminium(1-)  (intracellular)
   Genes: BcerKBAB4_0280 or MetaCyc_GHRU_353_MONOMER

54. 5-Formiminotetrahydrofolate:glycine N-formiminotransferase, EC 2.1.2.4
   glycine + 5-formimidoyltetrahydrofolate(2-) ⇌ N-formimidoylglycine zwitterion + (6S)-5,6,7,8-tetrahydrofolate  (intracellular)
   Genes: MetaCyc_GHRU_4883_MONOMER

55. 5'-Inosinate phosphoribohydrolase, EC 3.2.2.12
   hypoxanthine + D-ribose 5-phosphate ⇌ IMP(2-) + H2O  (intracellular)
   Genes: BcerKBAB4_0059 or BcerKBAB4_4651

56. XMP:pyrophosphate phosphoribosyltransferase, EC 2.4.2.22, 2.4.2.8
   9H-xanthine + 5-phosphoribosyl diphosphate ⇌ diphosphate(3-) + 5'-xanthylate(2-)  (intracellular)
   Genes: BcerKBAB4_0059 or BcerKBAB4_4651 or BcerKBAB4_1490 or MetaCyc_GHRU_1607_MONOMER

57. GMP:diphosphate 5-phospho-alpha-D-ribosyltransferase, EC 2.4.2.22, 2.4.2.7, 2.4.2.8
   guanine + 5-phosphoribosyl diphosphate ⇌ diphosphate(3-) + GMP(3-)  (intracellular)
   Genes: BcerKBAB4_0059 or BcerKBAB4_4651 or BcerKBAB4_1490 or BcerKBAB4_4255 or MetaCyc_GHRU_1607_MONOMER or MetaCyc_GHRU_4769_MONOMER or MetaCyc_GHRU_73_MONOMER

58. Guanosine 5'-monophosphate phosphohydrolase, EC 3.1.3.1, 3.1.3.2, 3.1.3.25, 3.1.3.31, 3.1.3.5, 3.1.3.6, 3.6.1.11
   guanosine + phosphate ⇌ GMP(3-) + H2O  (intracellular)
   Genes: BcerKBAB4_2900 or BcerKBAB4_3931 or MetaCyc_GHRU_4457_MONOMER or MetaCyc_GHRU_4943_MONOMER

59. GTP diphosphohydrolase (diphosphate-forming), EC 3.5.4.25, 3.6.1.19, 3.6.1.55, 3.6.1.8, 3.6.1.9
   H2O + GTP ⇌ H(+) + diphosphate(3-) + GMP(3-)  (intracellular)
   Genes: BcerKBAB4_4324

60. ATP:sulfate adenylyltransferase, EC 2.7.7.4
   H(+) + ATP + sulfate ⇌ diphosphate(3-) + adenosine 5'-phosphosulfate  (intracellular)
   Genes: BcerKBAB4_1345 or MetaCyc_GHRU_1462_MONOMER

61. ATP:adenylylsulfate 3'-phosphotransferase, EC 2.7.1.25
   H(+) + 3'-phosphoadenosine-5'-phosphosulfate + ADP ⇌ adenosine 5'-phosphosulfate + ATP  (intracellular)
   Genes: BcerKBAB4_1346 or MetaCyc_GHRU_1463_MONOMER

62. XTP pyrophosphohydrolase, EC 3.6.1.-, 3.6.1.19
   H(+) + diphosphate(3-) + 5'-xanthylate(2-) ⇌ XTP(3-) + H2O  (intracellular)
   Genes: BcerKBAB4_4324

63. 2'-Deoxyinosine-5'-triphosphate pyrophosphohydrolase, EC 3.6.1.-, 3.6.1.19
   dITP + H2O ⇌ H(+) + diphosphate(3-) + dIMP  (intracellular)
   Genes: BcerKBAB4_4324

64. 1-(5'-Phosphoribosyl)-5-amino-4-imidazolecarboxamide:pyrophosphate phosphoribosyltransferase, EC 2.4.2.7
   5-phosphoribosyl diphosphate + 5-amino-4-imidazolecarboxyamide ⇌ diphosphate(3-) + 5-amino-1-(5-phospho-D-ribosyl)imidazole-4-carboxamide(2-)  (intracellular)
   Genes: BcerKBAB4_4255

65. 1-(5'-Phosphoribosyl)-5-amino-4-(N-succinocarboxamide)-imidazole AMP-lyase, EC 4.3.2.2
   (2S)-2-[5-amino-1-(5-O-phosphonato-beta-D-ribosyl)imidazole-4-carboxamido]succinate ⇌ 5-amino-1-(5-phospho-D-ribosyl)imidazole-4-carboxamide(2-) + fumarate(2-)  (intracellular)
   Genes: BcerKBAB4_0271 or MetaCyc_GHRU_344_MONOMER

66. ATP diphosphate-lyase (cyclizing; 3',5'-cyclic-AMP-forming), EC 4.6.1.1
   ATP ⇌ diphosphate(3-) + 3',5'-cyclic AMP(1-)  (intracellular)
   Genes: MetaCyc_GHRU_1221_MONOMER

67. guanosine-3',5'-bis(diphosphate) 3'-diphosphohydrolase, EC 3.1.7.2
   H(+) + guanosine 3',5'-bis(diphosphate) + H2O ⇌ diphosphate(3-) + GDP(2-)  (intracellular)
   Genes: MetaCyc_GHRU_4370_MONOMER

68. ATP:GDP phosphotransferase, EC 2.7.4.6, 2.7.4.8
   H(+) + GTP + ADP ⇌ ATP + GDP(2-)  (intracellular)
   Genes: BcerKBAB4_1439 or BcerKBAB4_3056 or BcerKBAB4_4428 or MetaCyc_GHRU_1556_MONOMER

69. GTP phosphohydrolase, EC 3.6.1.15, 3.6.1.3, 3.6.1.5, 3.6.5.-, 3.6.5.1, 3.6.5.2, 3.6.5.3, 3.6.5.4, 3.6.5.5, 3.6.5.6, 3.6.5.n1
   H(+) + H2O + GTP ⇌ H(+) + GDP(2-) + phosphate  (intracellular)
   Genes: MetaCyc_GHRU_4402_MONOMER or MetaCyc_GHRU_4442_MONOMER or MetaCyc_GHRU_4738_MONOMER or MetaCyc_GHRU_3376_MONOMER

70. Xanthosine 5'-phosphate phosphohydrolase, EC 3.1.3.5
   H2O + 5'-xanthylate(2-) ⇌ xanthosine + phosphate  (intracellular)
   Genes: BcerKBAB4_2900 or BcerKBAB4_3931 or MetaCyc_GHRU_4457_MONOMER or MetaCyc_GHRU_4943_MONOMER

71. Xanthosine:orthophosphate ribosyltransferase, EC 2.4.2.-, 2.4.2.1
   9H-xanthine + alpha-D-ribose 1-phosphate(2-) ⇌ xanthosine + phosphate  (intracellular)
   Genes: BcerKBAB4_1386 or BcerKBAB4_3917 or MetaCyc_GHRU_1503_MONOMER or MetaCyc_GHRU_4032_MONOMER

72. Xanthosine ribohydrolase, EC 3.2.2.1
   H2O + xanthosine ⇌ 9H-xanthine + beta-D-ribose  (intracellular)
   Genes: BcerKBAB4_2208 or BcerKBAB4_2695 or BcerKBAB4_3254 or BcerKBAB4_4926

73. Adenosine ribohydrolase, EC 3.2.2.1, 3.2.2.7, 3.2.2.8
   H2O + adenosine ⇌ adenine + beta-D-ribose  (intracellular)
   Genes: BcerKBAB4_2208 or BcerKBAB4_2695 or BcerKBAB4_3254 or BcerKBAB4_4926 or BcerKBAB4_1386 or BcerKBAB4_3917

74. Inosine ribohydrolase, EC 3.2.2.1, 3.2.2.2, 3.2.2.8
   H2O + inosine ⇌ hypoxanthine + beta-D-ribose  (intracellular)
   Genes: BcerKBAB4_2208 or BcerKBAB4_2695 or BcerKBAB4_3254 or BcerKBAB4_4926

75. Guanosine ribohydrolase, EC 3.2.2.1, 3.2.2.2, 3.2.2.8
   H2O + guanosine ⇌ guanine + beta-D-ribose  (intracellular)
   Genes: BcerKBAB4_2208 or BcerKBAB4_2695 or BcerKBAB4_3254 or BcerKBAB4_4926

76. guanosine:phosphate alpha-D-ribosyltransferase, EC 2.4.2.1, 2.4.2.15
   guanine + alpha-D-ribose 1-phosphate(2-) ⇌ guanosine + phosphate  (intracellular)
   Genes: BcerKBAB4_1386 or BcerKBAB4_3917

77. Guanine aminohydrolase, EC 3.5.4.3
   H(+) + H2O + guanine ⇌ NH4(+) + 9H-xanthine  (intracellular)

78. R02141, EC 3.5.2.-
   H(+) + 4-ureido-5-imidazole carboxylate ⇌ 9H-xanthine + H2O  (intracellular)

79. inosine:phosphate alpha-D-ribosyltransferase, EC 2.4.2.1, 2.4.2.15, 2.4.2.44
   hypoxanthine + alpha-D-ribose 1-phosphate(2-) ⇌ inosine + phosphate  (intracellular)
   Genes: BcerKBAB4_1386 or BcerKBAB4_3917 or MetaCyc_GHRU_1503_MONOMER or MetaCyc_GHRU_4032_MONOMER

80. Adenosine:phosphate alpha-D-ribosyltransferase, EC 2.4.2.1, 2.4.2.28
   adenosine + phosphate ⇌ adenine + alpha-D-ribose 1-phosphate(2-)  (intracellular)
   Genes: BcerKBAB4_1386 or BcerKBAB4_3917 or BcerKBAB4_2208 or BcerKBAB4_2695 or BcerKBAB4_3254 or BcerKBAB4_4926 or MetaCyc_GHRU_1503_MONOMER or MetaCyc_GHRU_4032_MONOMER

81. D-Ribose 1,5-phosphomutase, EC 5.4.2.2, 5.4.2.7
   alpha-D-ribose 1-phosphate(2-) ⇌ D-ribose 5-phosphate  (intracellular)
   Genes: BcerKBAB4_3918 or BcerKBAB4_4741 or MetaCyc_GHRU_4033_MONOMER

82. ATP:D-ribose-5-phosphate diphosphotransferase, EC 2.7.6.1
   H(+) + AMP + 5-phosphoribosyl diphosphate ⇌ ATP + D-ribose 5-phosphate  (intracellular)
   Genes: BcerKBAB4_0045 or MetaCyc_GHRU_57_MONOMER

83. ADP-ribose ribophosphohydrolase, EC 3.6.1.-, 3.6.1.13, 3.6.1.21, 3.6.1.53
   H2O + ADP-D-ribose ⇌ 2 H(+) + AMP + D-ribose 5-phosphate  (intracellular)
   Genes: BcerKBAB4_3925

84. 1-(5-Phosphoribosyl)-5-amino-4-carboxyimidazole:L-aspartate ligase (ADP-forming), EC 6.3.2.6
   H(+) + (2S)-2-[5-amino-1-(5-O-phosphonato-beta-D-ribosyl)imidazole-4-carboxamido]succinate + ADP + phosphate ⇌ ATP + L-aspartate(1-) + 5-amino-1-(5-phosphonato-D-ribosyl)imidazole-4-carboxylate  (intracellular)
   Genes: BcerKBAB4_0272 or MetaCyc_GHRU_345_MONOMER

85. 5-carboxyamino-1-(5-phospho-D-ribosyl)imidazole carboxymutase, EC 5.4.99.18
   5-amino-1-(5-phosphonato-D-ribosyl)imidazole-4-carboxylate ⇌ 5-carboxylatoamino-1-(5-O-phosphonato-D-ribosyl)imidazole(3-)  (intracellular)
   Genes: BcerKBAB4_0269 or MetaCyc_GHRU_342_MONOMER

86. ATP:ADP phosphatransferase, EC 2.4.2.12, 2.7.4.6, 3.6.4.10
   ATP + ADP ⇌ ATP + ADP  (intracellular)
   Genes: BcerKBAB4_1439 or BcerKBAB4_3056 or BcerKBAB4_4428

87. ATP:AMP phosphotransferase, EC 2.7.4.3
   AMP + ATP ⇌ 2 ADP  (intracellular)
   Genes: BcerKBAB4_0126 or MetaCyc_GHRU_155_MONOMER

88. ATP:IDP phosphotransferase, EC 2.7.4.6
   H(+) + ATP + IDP ⇌ ITP(3-) + ADP  (intracellular)
   Genes: BcerKBAB4_1439

89. guanosine 3'-diphosphate 5'-triphosphate 5'-phosphohydrolase, EC 3.6.1.11, 3.6.1.40
   2 H(+) + guanosine 3',5'-bis(diphosphate) + phosphate ⇌ H(+) + guanosine 3'-diphosphate 5'-triphosphate + H2O  (intracellular)
   Genes: BcerKBAB4_3823

90. ATP:GTP 3'-diphosphotransferase, EC 2.7.6.5
   H(+) + AMP + guanosine 3'-diphosphate 5'-triphosphate ⇌ ATP + GTP  (intracellular)
   Genes: BcerKBAB4_1108 or BcerKBAB4_2260 or BcerKBAB4_4254 or MetaCyc_GHRU_2376_MONOMER or MetaCyc_GHRU_4370_MONOMER

91. 2',3'-Cyclic GMP 3'-nucleotidohydrolase, EC 3.1.4.16
   H2O + 2',3'-cyclic GMP ⇌ H(+) + 3'-GMP  (intracellular)
   Genes: BcerKBAB4_2414 or BcerKBAB4_3374 or BcerKBAB4_3954

92. 2',3'-Cyclic AMP 3'-nucleotidohydrolase, EC 3.1.4.16
   H2O + 2',3'-cyclic AMP ⇌ H(+) + 3'-AMP  (intracellular)
   Genes: BcerKBAB4_2414 or BcerKBAB4_3374 or BcerKBAB4_3954

93. ATP:dIDP phosphotransferase, EC 2.7.4.6
   dIDP + ATP ⇌ dITP + ADP  (intracellular)
   Genes: BcerKBAB4_1439

94. ATP:adenosine 5'-phosphotransferase, EC 2.7.1.20, 2.7.1.74
   H(+) + AMP + ADP ⇌ adenosine + ATP  (intracellular)
   Genes: BcerKBAB4_0014 or BcerKBAB4_2900 or BcerKBAB4_3931

95. Adenosine 5'-monophosphate phosphohydrolase, EC 3.1.3.1, 3.1.3.2, 3.1.3.31, 3.1.3.5, 3.1.3.6, 3.6.1.11, 3.6.1.5, 3.6.1.9
   adenosine + phosphate ⇌ AMP + H2O  (intracellular)
   Genes: BcerKBAB4_2900 or BcerKBAB4_3931 or BcerKBAB4_0014 or MetaCyc_GHRU_4457_MONOMER or MetaCyc_GHRU_4943_MONOMER

96. ATP phosphohydrolase, EC 3.6.3.6
   H2O + ATP ⇌ H(+) + ADP + phosphate  (intracellular)
   Genes: MetaCyc_GHRU_5930_MONOMER or MetaCyc_GHRU_5831_MONOMER or MetaCyc_GHRU_105_MONOMER or MetaCyc_GHRU_631_MONOMER or MetaCyc_GHRU_932_MONOMER or MetaCyc_GHRU_1192_MONOMER or MetaCyc_GHRU_2084_MONOMER or MetaCyc_GHRU_2219_MONOMER or MetaCyc_GHRU_2930_MONOMER or MetaCyc_GHRU_4442_MONOMER or MetaCyc_GHRU_4738_MONOMER or MetaCyc_GHRU_3045_MONOMER or MetaCyc_GHRU_74_MONOMER

Subsystem: Purine metabolism